EMBL GEMs Kallipyga massiliensis ph2: Transport, Outer Membrane
Organism: Kallipyga massiliensis ph2
4 reactions.
The model file names no subsystems; reactions are grouped by the subsystem or pathway that their identifiers have in BiGG, VMH, KEGG or MetaCyc, so a group may be only a fragment of its pathway.

1. 1,4-alpha-D-glucan transport via diffusion (extracellular to periplasm) irreversible, EC 2.4.1.161
   1,4-alpha-D-glucan [extracellular space] → 1,4-alpha-D-glucan [periplasm]

2. 2-oxobutanoate transport via diffusion (extracellular to periplasm)
   2-Oxobutanoate [extracellular space] ⇌ 2-Oxobutanoate [periplasm]

3. 3OXOADPt LPAREN ex RPAREN
   3-Oxoadipate [extracellular space] ⇌ 3-Oxoadipate [periplasm]

4. 4-hydroxyphenylacetate transport via diffusion (extracellular to periplasm)
   4-Hydroxyphenylacetate [extracellular space] ⇌ 4-Hydroxyphenylacetate [periplasm]